Pathway: 2-Oxocarboxylic acid metabolism - Homoserinimonas hongtaonis
KEGG pathway salc01210
Organism: Homoserinimonas hongtaonis (Prokaryotes > Bacteria > Actinomycetota > Homoserinimonas)
Projected from a reference pathway through KEGG orthologs, so not all of it need apply to this organism.
Class: Pathway map

[Valine/isoleucine biosynthesis, pyruvate => valine / 2-oxobutanoate => isoleucine (module M00019, complete in this genome)]
Step 1: Pyruvate => (S)-2-Acetolactate. (S)-2-Acetolactate + CO2 <=> 2 Pyruvate (R00226, EC 2.2.1.6). Catalysed by acetolactate synthase I/II/III large subunit: C2138_09300; acetolactate synthase I/III small subunit: C2138_09295.
Step 2: (S)-2-Acetolactate <=> 3-Hydroxy-3-methyl-2-oxobutanoic acid (R05071, EC 1.1.1.86). Catalysed by ketol-acid reductoisomerase: C2138_09290.
Step 3: 3-Hydroxy-3-methyl-2-oxobutanoic acid => (R)-2,3-Dihydroxy-3-methylbutanoate. (R)-2,3-Dihydroxy-3-methylbutanoate + NADP+ <=> 3-Hydroxy-3-methyl-2-oxobutanoic acid + NADPH + H+ (R04440, EC 1.1.1.86). Catalysed by ketol-acid reductoisomerase: C2138_09290.
- Alternative to steps 2-3: (S)-2-Acetolactate => (R)-2,3-Dihydroxy-3-methylbutanoate. (R)-2,3-Dihydroxy-3-methylbutanoate + NADP+ <=> (S)-2-Acetolactate + NADPH + H+ (R04439, EC 1.1.1.86). Catalysed by ketol-acid reductoisomerase: C2138_09290.
Step 4: (R)-2,3-Dihydroxy-3-methylbutanoate => 3-Methyl-2-oxobutanoic acid. (R)-2,3-Dihydroxy-3-methylbutanoate <=> 3-Methyl-2-oxobutanoic acid + H2O (R04441, EC 4.2.1.9). Catalysed by dihydroxy-acid dehydratase: ilvD (C2138_09305).
Step 5: 3-Methyl-2-oxobutanoic acid <=> L-Valine. L-Valine + 2-Oxoglutarate <=> 3-Methyl-2-oxobutanoic acid + L-Glutamate (R01214, EC 2.6.1.42). Catalysed by branched-chain amino acid aminotransferase: C2138_09215.
Step 6: New starting compound: 2-Oxobutanoate => (S)-2-Aceto-2-hydroxybutanoate. Pyruvate + 2-Oxobutanoate <=> (S)-2-Aceto-2-hydroxybutanoate + CO2 (R08648, EC 2.2.1.6). Catalysed by acetolactate synthase I/II/III large subunit: C2138_09300; acetolactate synthase I/III small subunit: C2138_09295.
Step 7: (S)-2-Aceto-2-hydroxybutanoate <=> (R)-3-Hydroxy-3-methyl-2-oxopentanoate (R05069, EC 1.1.1.86). Catalysed by ketol-acid reductoisomerase: C2138_09290.
Step 8: (R)-3-Hydroxy-3-methyl-2-oxopentanoate => (R)-2,3-Dihydroxy-3-methylpentanoate. (R)-2,3-Dihydroxy-3-methylpentanoate + NADP+ <=> (R)-3-Hydroxy-3-methyl-2-oxopentanoate + NADPH + H+ (R05068, EC 1.1.1.86). Catalysed by ketol-acid reductoisomerase: C2138_09290.
Step 9: (R)-2,3-Dihydroxy-3-methylpentanoate => (S)-3-Methyl-2-oxopentanoic acid. (R)-2,3-Dihydroxy-3-methylpentanoate <=> (S)-3-Methyl-2-oxopentanoic acid + H2O (R05070, EC 4.2.1.9). Catalysed by dihydroxy-acid dehydratase: ilvD.
Step 10: (S)-3-Methyl-2-oxopentanoic acid <=> L-Isoleucine. L-Isoleucine + 2-Oxoglutarate <=> (S)-3-Methyl-2-oxopentanoic acid + L-Glutamate (R02199, EC 2.6.1.42). Catalysed by branched-chain amino acid aminotransferase: C2138_09215.

[Citrate cycle, first carbon oxidation, oxaloacetate => 2-oxoglutarate (module M00010, complete in this genome)]
Step 1: Oxaloacetate + Acetyl-CoA => Citrate. Citrate + CoA <=> Acetyl-CoA + H2O + Oxaloacetate (R00351, EC 2.3.3.1, 2.3.3.5). Catalysed by citrate synthase: C2138_09405; 2-methylcitrate synthase: C2138_10065.
Step 2: Citrate => Isocitrate. Citrate <=> cis-Aconitate + H2O (R01325, EC 4.2.1.3). Catalysed by aconitate hydratase: acnA (C2138_07015). Then: Isocitrate <=> cis-Aconitate + H2O (R01900, EC 4.2.1.3). Catalysed by aconitate hydratase: acnA. Alternatively: Citrate <=> Isocitrate (R01324, EC 4.2.1.3). Catalysed by aconitate hydratase: acnA.
Step 3: Isocitrate => 2-Oxoglutarate. Isocitrate + NADP+ <=> Oxalosuccinate + NADPH + H+ (R01899, EC 1.1.1.42). Catalysed by isocitrate dehydrogenase: C2138_01345. Then: Oxalosuccinate <=> 2-Oxoglutarate + CO2 (R00268, EC 1.1.1.42). Catalysed by isocitrate dehydrogenase: C2138_01345. Alternatively: Isocitrate + NADP+ <=> 2-Oxoglutarate + CO2 + NADPH + H+ (R00267, EC 1.1.1.42). Catalysed by isocitrate dehydrogenase: C2138_01345.

[Ornithine biosynthesis, glutamate => ornithine (module M00028, complete in this genome)]
Step 1: L-Glutamate => N-Acetyl-L-glutamate. Acetyl-CoA + L-Glutamate <=> CoA + N-Acetyl-L-glutamate (R00259, EC 2.3.1.1). Catalysed by amino-acid N-acetyltransferase: C2138_11385; glutamate N-acetyltransferase / amino-acid N-acetyltransferase: C2138_04665.
Step 2: N-Acetyl-L-glutamate => N-Acetyl-L-glutamate 5-phosphate. ATP + N-Acetyl-L-glutamate <=> ADP + N-Acetyl-L-glutamate 5-phosphate (R02649, EC 2.7.2.8). Catalysed by acetylglutamate kinase: argB (C2138_04670).
Step 3: N-Acetyl-L-glutamate 5-phosphate => N-Acetyl-L-glutamate 5-semialdehyde. N-Acetyl-L-glutamate 5-semialdehyde + Orthophosphate + NADP+ <=> N-Acetyl-L-glutamate 5-phosphate + NADPH + H+ (R03443, EC 1.2.1.38). Catalysed by N-acetyl-gamma-glutamyl-phosphate reductase: C2138_04660.
Step 4: N-Acetyl-L-glutamate 5-semialdehyde => N-Acetylornithine. N-Acetylornithine + 2-Oxoglutarate <=> N-Acetyl-L-glutamate 5-semialdehyde + L-Glutamate (R02283, EC 2.6.1.11). Catalysed by acetylornithine/N-succinyldiaminopimelate aminotransferase: C2138_04675.
Step 5: N-Acetylornithine => L-Ornithine. N-Acetylornithine + L-Glutamate <=> L-Ornithine + N-Acetyl-L-glutamate (R02282, EC 2.3.1.35). Catalysed by glutamate N-acetyltransferase / amino-acid N-acetyltransferase: C2138_04665.

[Leucine biosynthesis, 2-oxoisovalerate => 2-oxoisocaproate (module M00432, complete in this genome)]
Step 1: 3-Methyl-2-oxobutanoic acid + Acetyl-CoA => alpha-Isopropylmalate. alpha-Isopropylmalate + CoA <=> Acetyl-CoA + 3-Methyl-2-oxobutanoic acid + H2O (R01213, EC 2.3.3.13). Catalysed by 2-isopropylmalate synthase: leuA (C2138_07475).
Step 2: alpha-Isopropylmalate => (2R,3S)-3-Isopropylmalate. alpha-Isopropylmalate <=> 2-Isopropylmaleate + H2O (R03968, EC 4.2.1.33). Catalysed by 3-isopropylmalate/(R)-2-methylmalate dehydratase large subunit: leuC (C2138_08980); 3-isopropylmalate/(R)-2-methylmalate dehydratase small subunit: leuD (C2138_08975). Then: (2R,3S)-3-Isopropylmalate <=> 2-Isopropylmaleate + H2O (R04001, EC 4.2.1.33). Catalysed by 3-isopropylmalate/(R)-2-methylmalate dehydratase large subunit: leuC; 3-isopropylmalate/(R)-2-methylmalate dehydratase small subunit: leuD.
Step 3: (2R,3S)-3-Isopropylmalate => 4-Methyl-2-oxopentanoate. (2R,3S)-3-Isopropylmalate + NAD+ <=> (2S)-2-Isopropyl-3-oxosuccinate + NADH + H+ (R04426, EC 1.1.1.85). Catalysed by 3-isopropylmalate dehydrogenase: C2138_09220. Then: 4-Methyl-2-oxopentanoate + CO2 <=> (2S)-2-Isopropyl-3-oxosuccinate (R01652). Non-enzymatic.

[Isoleucine biosynthesis, pyruvate => 2-oxobutanoate (module M00535, partly present)]
Step 1: Pyruvate => (R)-2-Methylmalate. Reaction R07399. No gene is listed for this step.
Step 2: (R)-2-Methylmalate => 2-Methylmaleate. (R)-2-Methylmalate <=> 2-Methylmaleate + H2O (R03896, EC 4.2.1.35). Catalysed by 3-isopropylmalate/(R)-2-methylmalate dehydratase large subunit: leuC; 3-isopropylmalate/(R)-2-methylmalate dehydratase small subunit: leuD.
Step 3: 2-Methylmaleate => D-erythro-3-Methylmalate. 2-Methylmaleate + H2O <=> D-erythro-3-Methylmalate (R03898, EC 4.2.1.35). Catalysed by 3-isopropylmalate/(R)-2-methylmalate dehydratase large subunit: leuC; 3-isopropylmalate/(R)-2-methylmalate dehydratase small subunit: leuD.
Step 4: D-erythro-3-Methylmalate => 2-Oxobutanoate. 2-Oxobutanoate + CO2 + NADH + H+ <=> D-erythro-3-Methylmalate + NAD+ (R00994, EC 1.1.1.85). Catalysed by 3-isopropylmalate dehydrogenase: C2138_09220.

[Further reactions]
- L-Aspartate => 4-Phospho-L-aspartate. ATP + L-Aspartate <=> ADP + 4-Phospho-L-aspartate (R00480, EC 2.7.2.4). Catalysed by aspartate kinase: C2138_10410.
- 4-Phospho-L-aspartate => L-Aspartate 4-semialdehyde. L-Aspartate 4-semialdehyde + Orthophosphate + NADP+ <=> 4-Phospho-L-aspartate + NADPH + H+ (R02291, EC 1.2.1.11). Catalysed by aspartate-semialdehyde dehydrogenase: C2138_10405.
- Links 2-Oxoglutarate + L-Phenylalanine and L-Glutamate + Phenylpyruvate. L-Phenylalanine + 2-Oxoglutarate <=> Phenylpyruvate + L-Glutamate (R00694, EC 2.6.1.1). Catalysed by aspartate aminotransferase: C2138_10715.
- Links 2-Oxoglutarate + L-Tyrosine and L-Glutamate + 3-(4-Hydroxyphenyl)pyruvate. L-Tyrosine + 2-Oxoglutarate <=> 3-(4-Hydroxyphenyl)pyruvate + L-Glutamate (R00734, EC 2.6.1.1). Catalysed by aspartate aminotransferase: C2138_10715.
- 2-Oxoglutarate => Succinyl-CoA. 2-Oxoglutarate + CoA + NAD+ <=> Succinyl-CoA + CO2 + NADH + H+ (R08549, EC 1.2.1.105). Catalysed by dihydrolipoyl dehydrogenase: lpdA (C2138_07110); multifunctional 2-oxoglutarate metabolism enzyme: kgd (C2138_03750).
- 2-Oxoadipate => Glutaryl-CoA. 2-Oxoadipate + CoA + NAD+ <=> Glutaryl-CoA + CO2 + NADH + H+ (R01933, EC 1.2.1.-). Catalysed by dihydrolipoyl dehydrogenase: lpdA.
- 2-Oxoadipate <=> L-2-Aminoadipate. L-2-Aminoadipate + 2-Oxoglutarate <=> 2-Oxoadipate + L-Glutamate (R01939, EC 2.6.1.39). Catalysed by 2-aminoadipate transaminase: C2138_13500.
- Pyruvate => Acetyl-CoA. Pyruvate + CoA + NAD+ <=> Acetyl-CoA + CO2 + NADH + H+ (R00209, EC 1.2.1.104). Catalysed by pyruvate dehydrogenase E1 component: aceE (C2138_07255); dihydrolipoyl dehydrogenase: lpdA; pyruvate dehydrogenase E2 component (dihydrolipoyllysine-residue acetyltransferase): sucB (C2138_07115).
- 3-Methyl-2-oxobutanoic acid => 2-Methylpropanoyl-CoA. 3-Methyl-2-oxobutanoic acid + CoA + NAD+ <=> 2-Methylpropanoyl-CoA + CO2 + NADH + H+ (R01210, EC 1.2.1.25). Catalysed by 2-oxoisovalerate dehydrogenase E1 component subunit alpha: C2138_08135, C2138_13400; 2-oxoisovalerate dehydrogenase E1 component subunit beta: C2138_08130, C2138_13395; dihydrolipoyl dehydrogenase: lpdA; 2-oxoisovalerate dehydrogenase E2 component (dihydrolipoyl transacylase): C2138_08125, C2138_13390.
- 2-Oxobutanoate <=> (S)-2-Aminobutanoate. (S)-2-Aminobutanoate + 2-Oxoglutarate <=> 2-Oxobutanoate + L-Glutamate (R10991, EC 2.6.1.42). Catalysed by branched-chain amino acid aminotransferase: C2138_09215.
- (S)-3-Methyl-2-oxopentanoic acid => (S)-2-Methylbutanoyl-CoA. (S)-3-Methyl-2-oxopentanoic acid + CoA + NAD+ <=> (S)-2-Methylbutanoyl-CoA + CO2 + NADH + H+ (R03171, EC 1.2.1.25). Catalysed by 2-oxoisovalerate dehydrogenase E1 component subunit alpha: C2138_08135, C2138_13400; 2-oxoisovalerate dehydrogenase E1 component subunit beta: C2138_08130, C2138_13395; dihydrolipoyl dehydrogenase: lpdA; 2-oxoisovalerate dehydrogenase E2 component (dihydrolipoyl transacylase): C2138_08125, C2138_13390.
- Oxaloacetate <=> L-Aspartate. L-Aspartate + 2-Oxoglutarate <=> Oxaloacetate + L-Glutamate (R00355, EC 2.6.1.1). Catalysed by aspartate aminotransferase: C2138_10715.
- alpha-Isopropylmalate => (2R,3S)-3-Isopropylmalate. (2R,3S)-3-Isopropylmalate <=> alpha-Isopropylmalate (R10170, EC 4.2.1.33). Catalysed by 3-isopropylmalate/(R)-2-methylmalate dehydratase large subunit: leuC; 3-isopropylmalate/(R)-2-methylmalate dehydratase small subunit: leuD.
- (2R,3S)-3-Isopropylmalate => 4-Methyl-2-oxopentanoate. (2R,3S)-3-Isopropylmalate + NAD+ <=> 4-Methyl-2-oxopentanoate + CO2 + NADH + H+ (R10052, EC 1.1.1.85). Catalysed by 3-isopropylmalate dehydrogenase: C2138_09220.
- 4-Methyl-2-oxopentanoate <=> L-Leucine. L-Leucine + 2-Oxoglutarate <=> 4-Methyl-2-oxopentanoate + L-Glutamate (R01090, EC 2.6.1.42). Catalysed by branched-chain amino acid aminotransferase: C2138_09215.
- 4-Methyl-2-oxopentanoate => 3-Methylbutanoyl-CoA. 4-Methyl-2-oxopentanoate + CoA + NAD+ <=> 3-Methylbutanoyl-CoA + CO2 + NADH + H+ (R01651, EC 1.2.1.25). Catalysed by 2-oxoisovalerate dehydrogenase E1 component subunit alpha: C2138_08135, C2138_13400; 2-oxoisovalerate dehydrogenase E1 component subunit beta: C2138_08130, C2138_13395; dihydrolipoyl dehydrogenase: lpdA; 2-oxoisovalerate dehydrogenase E2 component (dihydrolipoyl transacylase): C2138_08125, C2138_13390.
- L-Alanine <=> Pyruvate. L-Alanine + Glyoxylate <=> Pyruvate + Glycine (R00369, EC 2.6.1.-). Catalysed by 2-aminoadipate transaminase: C2138_13500.
- 2-(2'-Methylthio)ethylmalic acid <=> 3-(2'-Methylthio)ethylmalic acid (R08620, EC 4.2.1.170). Catalysed by 3-isopropylmalate/(R)-2-methylmalate dehydratase large subunit: leuC.
- Links 2-Oxo-5-methylthiopentanoic acid and Homomethionine. 2-Oxo-5-methylthiopentanoic acid + L-Amino acid <=> Homomethionine + 2-Oxo acid (R08622, EC 2.6.1.-). Catalysed by branched-chain amino acid aminotransferase: C2138_09215.
- 2-(3'-Methylthio)propylmalic acid <=> 3-(3'-Methylthio)propylmalic acid (R08624, EC 4.2.1.170). Catalysed by 3-isopropylmalate/(R)-2-methylmalate dehydratase large subunit: leuC.
- Links 2-Oxo-6-methylthiohexanoic acid and Dihomomethionine. 2-Oxo-6-methylthiohexanoic acid + L-Amino acid <=> Dihomomethionine + 2-Oxo acid (R08626, EC 2.6.1.-). Catalysed by branched-chain amino acid aminotransferase: C2138_09215.
- 2-(4'-Methylthio)butylmalic acid <=> 3-(4'-Methylthio)butylmalic acid (R08628, EC 4.2.1.170). Catalysed by 3-isopropylmalate/(R)-2-methylmalate dehydratase large subunit: leuC.
- 2-(5'-Methylthio)pentylmalic acid <=> 3-(5'-Methylthio)pentylmalic acid (R08634, EC 4.2.1.170). Catalysed by 3-isopropylmalate/(R)-2-methylmalate dehydratase large subunit: leuC.
- 2-(6'-Methylthio)hexylmalic acid <=> 3-(6'-Methylthio)hexylmalic acid (R08641, EC 4.2.1.170). Catalysed by 3-isopropylmalate/(R)-2-methylmalate dehydratase large subunit: leuC.
- 2-(7'-Methylthio)heptylmalic acid <=> 3-(7'-Methylthio)heptylmalic acid (R08645, EC 4.2.1.170). Catalysed by 3-isopropylmalate/(R)-2-methylmalate dehydratase large subunit: leuC.

[Modules complete in this genome]
- Valine/isoleucine biosynthesis, pyruvate => valine / 2-oxobutanoate => isoleucine (M00019)
- Ornithine biosynthesis, glutamate => ornithine (M00028)
- Citrate cycle, first carbon oxidation, oxaloacetate => 2-oxoglutarate (M00010)
- Citrate cycle, second carbon oxidation, 2-oxoglutarate => oxaloacetate (M00011)
- Leucine biosynthesis, 2-oxoisovalerate => 2-oxoisocaproate (M00432)
- Pyruvate oxidation, pyruvate => acetyl-CoA (M00307)
